pfal_GV (Chenmengpin/computational-biology): Porphyrin Metabolism
Organism: Plasmodium falciparum 3D7
10 reactions and 23 genes.

reaction | equation | compartment | EC | gene rule | PMID
Ferrochelatase | Fe2+ + Protoporphyrin → 2 H+ + Protoheme | cytosol | 4.99.1.1 | - | -
HBD1 | Hemoglobin → 4 HemeBoxidized + Polypeptide | lysosome | - | FP2B [PF3D7_1115300] or FP3 [PF3D7_1115400] or FP2A [PF3D7_1115700] or PM6 [PF3D7_0311700] or PM4 [PF3D7_1407800] or PMI [PF3D7_1407900] or PMII [PF3D7_1408000] | -
HBD2 | 568 H2O [lysosome] + Polypeptide [lysosome] → 72 L-Alanine [cytosol] + 12 L-Arginine [cytosol] + 20 L-Asparagine [cytosol] + 30 L-Aspartate [cytosol] + 6 L-Cysteine [cytosol] + 8 L-Glutamine [cytosol] + 24 L-Glutamate [cytosol] + 40 Glycine [cytosol] + 38 L-Histidine [cytosol] + 72 L-Leucine [cytosol] + 44 L-Lysine [cytosol] + 6 L-Methionine [cytosol] + 30 L-Phenylalanine [cytosol] + 28 L-Proline [cytosol] + 32 L-Serine [cytosol] + 32 L-Threonine [cytosol] + 6 L-Tryptophan [cytosol] + 12 L-Tyrosine [cytosol] + 62 L-Valine [cytosol] | several | - | (PMI [PF3D7_1407900] or PMII [PF3D7_1408000] or PM4 [PF3D7_1407800]) and (FLN [PF3D7_1360800] or FP3 [PF3D7_1115400] or FP2A [PF3D7_1115700] or FP2B [PF3D7_1115300]) and (DPAP1 [PF3D7_1116700] or DPAP2 [PF3D7_1247800]) and (M1AAP [PF3D7_1311800] or APP [PF3D7_1454400]) and (LAP [PF3D7_1446200] or M18AAP [PF3D7_0932300] or METAP1a [PF3D7_0527300] or METAP1c [PF3D7_0804400] or METAP1b [PF3D7_1015300] or METAP2 [PF3D7_1434600] or APP [PF3D7_1454400] or SUB3 [PF3D7_0507200] or SUB1 [PF3D7_0507500] or SUB2 [PF3D7_1136900] or EH2 [PF3D7_1401300]) | -
porphobilinogen synthase | 2 5-Amino-4-oxopentanoate → H+ + 2 H2O + Porphobilinogen | cytosol | 4.2.1.24 | - | -
hydroxymethylbilane synthase | H2O + 4 Porphobilinogen → Hydroxymethylbilane + 4 Ammonium | cytosol | 2.5.1.61, 4.3.1.8 | - | -
uroporphyrinogen-III synthase | Hydroxymethylbilane → H2O + UroporphyrinogenIII | cytosol | 4.2.1.75 | - | -
uroporphyrinogen decarboxylase (uroporphyrinogen III) | 4 H+ + UroporphyrinogenIII → 4 CO2 + CoproporphyrinogenIII | cytosol | 4.1.1.37 | - | -
uroporphyrinogen-I synthase, apicoplast | Hydroxymethylbilane → H2O + UroporphyrinogenI | apicoplast | - | - | -
uroporphyrinogen decarboxylase (uroporphyrinogen I), apicoplast | 4 H+ + UroporphyrinogenI → 4 CO2 + CoproporphyrinogenI | apicoplast | - | UROD [PF3D7_0607300] | -
uroporphyrinogen decarboxylase (uroporphyrinogen III), apicoplast | 4 H+ + UroporphyrinogenIII → 4 CO2 + CoproporphyrinogenIII | apicoplast | - | UROD [PF3D7_0607300] | -